BV (cumbof/muODE): Fe(II) oxidation
Organism: an organism or community that the file does not name
14 reactions and 10 genes.

reaction | equation | compartment | EC | gene rule | PMID
rxn05747_c0: quinone reductase | H+ + NADH + Menaquinone 7 => NAD + mql7 | cytosol | 7.1.1.2 | CP000139_1_857 | -
rxn06108_c0: NADH:ubiquinone oxidoreductase | H+ + NADH + Q => NAD + QH2 | cytosol | 7.1.1.2 | (CP000139_1_1782 and CP000139_1_1783 and CP000139_1_1787 and CP000139_1_1788 and CP000139_1_3267 and CP000139_1_3268 and CP000139_1_3270 and CP000139_1_3271 and CP000139_1_3272) or CP000139_1_857 | -
rxn08972_c0: NADH dehydrogenase (ubiquinone-8 & 3 protons) (periplasm) | 5 H+ [cytosol] + NADH [cytosol] + Ubiquinone-8 [cytosol] <=> NAD [cytosol] + 4 H+ [extracellular space] + Ubiquinol-8 [cytosol] | several | 7.1.1.2 | CP000139_1_857 | -
rxn08975_c0: dihydronicotinamide adenine dinucleotide-coenzyme Q reductase | H+ + NADH + Ubiquinone-8 => NAD + Ubiquinol-8 | cytosol | 7.1.1.2 | CP000139_1_857 | -
rxn09523_c0: Complex I dehydrogenase | H+ + NADH + Ubiquinone-6 => NAD + Ubiquinol-6 | cytosol | 7.1.1.2 | CP000139_1_857 | -
rxn13727_c0: NADH dehydrogenase (menaquinone-7 & 4 protons) | 5 H+ [cytosol] + NADH [cytosol] + Menaquinone 7 [cytosol] => NAD [cytosol] + 4 H+ [extracellular space] + mql7 [cytosol] | several | 7.1.1.2 | CP000139_1_857 | -
rxn13728_c0: NADH dehydrogenase (methylmenaquinone7 & no proton) | H+ + NADH + methylmenaquinone 7 => NAD + methymenaquinol 7 | cytosol | 7.1.1.2 | CP000139_1_857 | -
rxn13729_c0: NADH dehydrogenase (methylmenaquinone-7 & 4 protons) | 5 H+ [cytosol] + NADH [cytosol] + methylmenaquinone 7 [cytosol] <=> NAD [cytosol] + 4 H+ [extracellular space] + methymenaquinol 7 [cytosol] | several | 7.1.1.2 | CP000139_1_857 | -
rxn08971_c0: NADH dehydrogenase (menaquinone-8 & 0 protons) | H+ + NADH + Menaquinone 8 => NAD + Menaquinol 8 | cytosol | 7.1.1.2 | CP000139_1_857 | -
rxn08973_c0: NADH dehydrogenase (menaquinone-8 & 3 protons) (periplasm) | NAD [cytosol] + 3 H+ [extracellular space] + Menaquinol 8 [cytosol] => 4 H+ [cytosol] + NADH [cytosol] + Menaquinone 8 [cytosol] | several | 7.1.1.2 | CP000139_1_857 | -
rxn10123_c0: NADH dehydrogenase (menaquinone-8 & 2 protons) | 3 H+ [cytosol] + NADH [cytosol] + Menaquinone 8 [cytosol] => NAD [cytosol] + 2 H+ [extracellular space] + Menaquinol 8 [cytosol] | several | 7.1.1.2 | CP000139_1_857 | -
rxn08974_c0: NADH dehydrogenase (demethylmenaquinone-8 & 3 protons) (periplasm) | NAD [cytosol] + 3 H+ [extracellular space] + 2-Demethylmenaquinol 8 [cytosol] => 4 H+ [cytosol] + NADH [cytosol] + 2-Demethylmenaquinone 8 [cytosol] | several | 7.1.1.2 | CP000139_1_857 | -
rxn08976_c0: quinone reductase | H+ + NADH + 2-Demethylmenaquinone 8 => NAD + 2-Demethylmenaquinol 8 | cytosol | 7.1.1.2 | CP000139_1_857 | -
rxn10124_c0: NADH dehydrogenase (demethylmenaquinone-8 & 2.8 protons) | 3.8 H+ [cytosol] + NADH [cytosol] + 2-Demethylmenaquinone 8 [cytosol] => NAD [cytosol] + 2.8 H+ [extracellular space] + 2-Demethylmenaquinol 8 [cytosol] | several | 7.1.1.2 | CP000139_1_857 | -

Genes: CP000139_1_857, CP000139_1_1782, CP000139_1_1783, CP000139_1_1787, CP000139_1_1788, CP000139_1_3267, CP000139_1_3268, CP000139_1_3270, CP000139_1_3271, CP000139_1_3272